Sulfur metabolism in Acinetobacter baumannii strain 470.2673
Subsystem of iCN718 strain model 470.2673, a genome-scale metabolic model of Acinetobacter baumannii strain 470.2673. It holds 6 reactions and 6 genes.

- ATP C10H12N5O13P3 + H+ + Sulfate → Adenosine 5'-phosphosulfate + Diphosphate in the cytosol. Sulfate adenylyltransferase (EC 2.7.7.4), encoded by ABAYE2790 and ABAYE2791.
- Adenosine 5'-phosphosulfate + ATP C10H12N5O13P3 → ADP C10H12N5O10P2 + H+ + 3'-Phosphoadenylyl sulfate in the cytosol. Adenylyl-sulfate kinase (EC 2.7.1.25), encoded by ABAYE2790.
- 3'-Phosphoadenylyl sulfate + Reduced thioredoxin → 2 H+ + Adenosine 3',5'-bisphosphate + Sulfite + Oxidized thioredoxin in the cytosol. Phosphoadenylyl-sulfate reductase (thioredoxin) (EC 1.8.4.8), encoded by ABAYE0709.
- H2O + Adenosine 3',5'-bisphosphate → AMP C10H12N5O7P + Phosphate in the cytosol. 3',5'-bisphosphate nucleotidase (EC 3.1.3.7, 3.1.3.97), encoded by ABAYE2037.
- 5 H+ + 3 NADPH + Sulfite → 3 H2O + Hydrogen sulfide + 3 NADP+ in the cytosol. Sulfite reductase (NADPH2) (EC 1.8.1.2), encoded by ABAYE0634 or ABAYE0682.
- 3 H2O + 3 NADP+ + Selenite → 4 H+ + 3 NADPH + Selenate in the cytosol. SULRSI, encoded by ABAYE0634.

Genes: ABAYE2790, ABAYE2791, ABAYE0709, ABAYE0634, ABAYE0682, ABAYE2037